One subsystem of NT5046 (franciscozorrilla/melanie_screen_GEMs), a genome-scale metabolic model of an organism or community that the file does not name: 4 reactions and 3 genes.
The model file names no subsystems; reactions are grouped by the subsystem or pathway that their identifiers have in BiGG, VMH, KEGG or MetaCyc, so a group may be only a fragment of its pathway.

1. 1,3-propanediol dehydrogenase, EC 1.1.1.202
   H+ + Nicotinamide adenine dinucleotide - reduced + 3-Hydroxypropanal <=> Nicotinamide adenine dinucleotide + 1,3-Propanediol  (cytosol)
   Genes: NZ_CP027002_1_1830

2. Fumarate reductase / succinate dehydrogenase (irreversible) (periplasmic, membrane potential dissipating)
   Menaquinone 8 [cytosol] + Succinate [cytosol] + 2 H+ [periplasm] => Fumarate [cytosol] + 2 H+ [cytosol] + Menaquinol 8 [cytosol]

3. Inositol 2-dehydrogenase, EC 1.1.1.18
   Myo-Inositol + Nicotinamide adenine dinucleotide => H+ + Nicotinamide adenine dinucleotide - reduced + 2-Inosose  (cytosol)
   Genes: NZ_CP027002_1_1664

4. Pyruvate,phosphate dikinase., EC 2.7.9.1
   ATP + Phosphate + Pyruvate => AMP + H+ + Phosphoenolpyruvate + Diphosphate  (cytosol)
   Genes: NZ_CP027002_1_1198

Genes: NZ_CP027002_1_1830, NZ_CP027002_1_1664, NZ_CP027002_1_1198

Subsystem: Central Metabolism